De Novo Triacylglycerol Biosynthesis TG(10:0/a-13:0/a-13:0) (SMP0108765, PW109808)

Organism: Bos taurus
Category: Metabolite Pathway / Metabolic
Propagated by homology from SMP0031934

Description:
A triglyceride (TG, triacylglycerol, TAG, or triacylglyceride) is an ester derived from glycerol and three fatty acids. Triglycerides are the main constituents of body fat in humans and other animals, as well as vegetable fat. They are also present in the blood to enable the bidirectional transference of adipose fat and blood glucose from the liver, and are a major component of human skin oils (Wikipedia). De novo biosynthesis of triglycerides is also known as the phosphatidic acid pathway, and it is mainly associated with the liver and adipose tissue. All membrane-localized enzymes are coloured dark green in the image. First, dihydroxyacetone phosphate (or glycerone phosphate) from glycolysis is used by the cytosolic enzyme glycerol-3-phosphate dehydrogenase [NAD(+)] to synthesize sn-glycerol 3-phosphate. Second, the mitochondrial outer membrane enzyme glycerol-3-phosphate acyltransferase esterifies an acyl-group to the sn-1 position of sn-glycerol 3-phosphate to form 1-acyl-sn-glycerol 3-phosphate (lysophosphatidic acid or LPA). The next three steps are localized to the endoplasmic reticulum membrane. The enzyme 1-acyl-sn-glycerol-3-phosphate acyltransferase converts LPA into phosphatidic acid (1,2-diacyl-sn-glycerol 3-phosphate) by esterifying an acyl-group to the sn-2 position of the glycerol backbone. Next, magnesium-dependent phosphatidate phosphatase catalyzes the conversion of phosphatidic acid into diacylglycerol. Last, the enzyme diacylglycerol O-acyltransferase synthesizes triacylglycerol from diacylglycerol and a fatty acyl-CoA.

Proteins:
Glycerol-3-phosphate dehydrogenase [NAD(+)], cytoplasmic (GPD1, Q5EA88); Dihydroxyacetone phosphate acyltransferase (GNPAT, A4IF87); Lipin 1 (LPIN1, E1BPE8); Diacylglycerol O-acyltransferase 1 (DGAT1, Q8MK44); 1-acyl-sn-glycerol-3-phosphate acyltransferase alpha (AGPAT1, Q95JH2)

Metabolites:
Anteisotridecanoyl-CoA; Coenzyme A; DG(10:0/a-13:0/0:0); Decanoyl-CoA; Dihydroxyacetone phosphate; Glycerol 3-phosphate; Hydrogen Ion; LPA(10:0/0:0); NAD; NADH; PA(10:0/a-13:0); Phosphate; TG(10:0/a-13:0/a-13:0); Water

Steps:
1. NADH + Dihydroxyacetone phosphate + Hydrogen Ion => NAD + Glycerol 3-phosphate; catalysed by Glycerol-3-phosphate dehydrogenase [NAD(+)], cytoplasmic (GPD1)
2. Decanoyl-CoA + Glycerol 3-phosphate => Coenzyme A + LPA(10:0/0:0); catalysed by Dihydroxyacetone phosphate acyltransferase (GNPAT)
3. Transport: LPA(10:0/0:0) [Mitochondrial Outer Membrane] => LPA(10:0/0:0) [Endoplasmic Reticulum Membrane]
4. Anteisotridecanoyl-CoA + LPA(10:0/0:0) => Coenzyme A + PA(10:0/a-13:0); catalysed by 1-acyl-sn-glycerol-3-phosphate acyltransferase alpha (AGPAT1)
5. PA(10:0/a-13:0) + Water => DG(10:0/a-13:0/0:0) + Phosphate; catalysed by Lipin 1 (LPIN1)
6. Anteisotridecanoyl-CoA + DG(10:0/a-13:0/0:0) => Coenzyme A + TG(10:0/a-13:0/a-13:0); catalysed by Diacylglycerol O-acyltransferase 1 (DGAT1)

Linked pathways:
Glycolysis via Dihydroxyacetone phosphate

References:
PMID 8944226, PMID 16305752, PMID 11860120, PMID 19393038, PMID 11827942, PMID 12077321